One subsystem of BiGGr 562_15193, a genome-scale metabolic model of Escherichia coli (genome 562.15193): 10 reactions and 27 genes.

1. acetate kinase, EC 2.7.2.1, 2.7.2.15
   acetate + ATP(4-) <=> acetyl phosphate(2-) + ADP(3-)  (cytosol)
   Genes: EGCKKBID_01292 or EGCKKBID_00752 or EGCKKBID_02129

2. phosphotransacetylase, EC 2.3.1.8
   acetyl-CoA(4-) + phosphate <=> acetyl phosphate(2-) + coenzyme A(4-)  (cytosol)
   Genes: EGCKKBID_01293 or EGCKKBID_01497

3. acetaldehyde dehydrogenase (acetylating), EC 1.2.1.10
   acetaldehyde + coenzyme A(4-) + NAD(1-) <=> acetyl-CoA(4-) + hydron + NADH(2-)  (cytosol)
   Genes: EGCKKBID_03906 or EGCKKBID_04903

4. Pyruvate synthase
   2 Flavodoxin semi oxidized + coenzyme A(4-) + pyruvate <=> 2 Flavodoxin reduced + acetyl-CoA(4-) + CO2 + hydron  (cytosol)
   Genes: (EGCKKBID_00378 and EGCKKBID_04210) or (EGCKKBID_00378 and EGCKKBID_01901)

5. alcohol dehydrogenase (ethanol), EC 1.1.1.1, 1.1.1.71
   ethanol + NAD(1-) <=> acetaldehyde + hydron + NADH(2-)  (cytosol)
   Genes: EGCKKBID_04903 or EGCKKBID_00441

6. oxaloacetate decarboxylase, EC 1.1.1.38, 1.1.1.40, 4.1.1.3
   hydron + oxaloacetate(2-) => CO2 + pyruvate  (cytosol)
   Genes: EGCKKBID_00753

7. pyruvate formate lyase, EC 2.3.1.54
   coenzyme A(4-) + pyruvate => acetyl-CoA(4-) + formate  (cytosol)
   Genes: (EGCKKBID_04455 and EGCKKBID_04456) or (EGCKKBID_04455 and EGCKKBID_02128) or (EGCKKBID_02985 and EGCKKBID_02986) or ((EGCKKBID_04455 and EGCKKBID_04456) and EGCKKBID_01606)

8. Formate-hydrogen lyase
   formate + hydron => CO2 + dihydrogen  (cytosol)
   Genes: EGCKKBID_03144 and (EGCKKBID_01711 and EGCKKBID_01712 and EGCKKBID_01713 and EGCKKBID_01709 and EGCKKBID_01710 and EGCKKBID_01708) Closed in the default model.

9. D-lactate dehydrogenase, EC 1.1.1.28
   (R)-lactate + NAD(1-) <=> hydron + NADH(2-) + pyruvate  (cytosol)
   Genes: EGCKKBID_00381

10. acetyl-CoA synthetase, EC 6.2.1.1
   acetate + ATP(4-) + coenzyme A(4-) => acetyl-CoA(4-) + adenosine 5'-monophosphate(2-) + diphosphate(3-)  (cytosol)
   Genes: EGCKKBID_03128

Subsystem: Pyruvate Metabolism